Naphthalene degradation in Thermodesulfobium narugense DSM 14796
Subsystem of Path2Models BMID000000140601, a genome-scale metabolic model of Thermodesulfobium narugense DSM 14796. It holds 2 reactions and 1 gene.
The model assigns no subsystems; reactions are grouped by the KEGG pathway of their KEGG reaction, so a group may be only a fragment of its pathway. Arrows are two-way because the pipeline did not curate directions.

1. 1-hydroxymethylnaphthalene:NAD+ oxidoreductase, EC 1.1.1.1
   H(+) + NADH(2-) + 1-naphthaldehyde <-> (1-naphthyl)methanol + NAD(+)  (intracellular)
   Genes: Thena_0865

2. (2-naphthyl)methanol:NAD+ oxidoreductase, EC 1.1.1.1, 1.1.1.90
   H(+) + NADH(2-) + 2-naphthaldehyde <-> (2-naphthyl)methanol + NAD(+)  (intracellular)
   Genes: Thena_0865